A KEGG organism pathway
Organism: Bordetella parapertussis Bpp5 (Prokaryotes > Bacteria > Betaproteobacteria > Bordetella)
Derived from the reference map by orthology, which does not show that the pathway is active here.
Only part of this genome's gene assignments is listed here.

Reactions
- 1D-myo-Inositol 3-phosphate => myo-Inositol. 1D-myo-Inositol 3-phosphate + H2O <=> myo-Inositol + Orthophosphate (R01187, EC 3.1.3.25). Catalysed by myo-inositol-1(or 4)-monophosphatase: BN117_0956, suhB (BN117_1432).
- Inositol 1-phosphate => myo-Inositol. Inositol 1-phosphate + H2O <=> myo-Inositol + Orthophosphate (R01185, EC 3.1.3.25). Catalysed by myo-inositol-1(or 4)-monophosphatase: BN117_0956, suhB.
- 3-Oxopropanoate => Acetyl-CoA. 3-Oxopropanoate + CoA + NAD+ <=> Acetyl-CoA + CO2 + NADH + H+ (R00705, EC 1.2.1.18, 1.2.1.27). Catalysed by malonate-semialdehyde dehydrogenase (acetylating) / methylmalonate-semialdehyde dehydrogenase: mmsA (BN117_0814), BN117_2671, BN117_3245.
- 3-Oxopropanoate => Acetyl-CoA. 3-Oxopropanoate + CoA + NADP+ <=> Acetyl-CoA + CO2 + NADPH + H+ (R00706, EC 1.2.1.18). Catalysed by malonate-semialdehyde dehydrogenase (acetylating) / methylmalonate-semialdehyde dehydrogenase: mmsA, BN117_2671, BN117_3245.
- Glycerone phosphate => D-Glyceraldehyde 3-phosphate. D-Glyceraldehyde 3-phosphate <=> Glycerone phosphate (R01015, EC 5.3.1.1). Catalysed by triosephosphate isomerase (TIM): tpiA (BN117_3389).
- myo-Inositol 4-phosphate => myo-Inositol. myo-Inositol 4-phosphate + H2O <=> myo-Inositol + Orthophosphate (R01186, EC 3.1.3.25). Catalysed by myo-inositol-1(or 4)-monophosphatase: BN117_0956, suhB.

The pathway described above: Inositol phosphate metabolism - Bordetella parapertussis Bpp5
KEGG pathway bpar00562
Class: Metabolism > Carbohydrate metabolism
